Biosynthesis of vancomycin group antibiotics in Gallibacterium anatis (strain UMN179)
Subsystem of Path2Models BMID000000141835, a genome-scale metabolic model of Gallibacterium anatis (strain UMN179). It holds 1 reaction and 2 genes.
The model assigns no subsystems; reactions are grouped by the KEGG pathway of their KEGG reaction, so a group may be only a fragment of its pathway. Arrows are two-way because the pipeline did not curate directions.

1. dTDPglucose 4,6-hydro-lyase (MNXR5009_i), EC 4.2.1.46
   H2O + dTDP-4-dehydro-6-deoxy-alpha-D-glucose <=> dTDP-alpha-D-glucose  (intracellular)
   Genes: UMN179_02144 or MetaCyc_GHKG_2198_MONOMER